Sulfur Metabolism (Ethanesulfonate) (SMP0421658)

Organism: Pseudomonas putida W619
Category: Metabolite Pathway / Metabolic
Propagated by homology from SMP0000942

Description:
The sulfur metabolism pathway starts in three possible ways. The first is the uptake of sulfate through an active transport reaction via a sulfate transport system containing an ATP-binding protein which hydrolyses ATP. Sulfate is converted by the sulfate adenylyltransferase enzymatic complex to adenosine phosphosulfate through the addition of adenine from a molecule of ATP, along with one phosphate group. Adenosine phosphosulfate is further converted to phoaphoadenosine phosphosulfate through an ATP hydrolysis and dehydrogenation reaction by the adenylyl-sulfate kinase. Phoaphoadenosine phosphosulfate is finally dehydrogenated and converted to sulfite by phosphoadenosine phosphosulfate reductase. This reaction requires magnesium, and adenosine 3',5'-diphosphate is the bi-product. A thioredoxin is also oxidized. Sulfite can also be produced from the dehydrogenation of cyanide along with the conversion of thiosulfate to thiocyanate by the thiosulfate sulfurtransferase enzymatic complex. Sulfite next undergoes a series of reactions that lead to the production of pyruvic acid, which is a precursor for pathways such as gluconeogenesis. The first reaction in this series is the conversion of sulfite to hydrogen sulfide through hygrogenation and the deoxygenation of sulfite to form a water molecule. The reaction is catalyzed by the sulfite reductase [NADPH] flavoprotein alpha and beta components. Siroheme, 4Fe-4S, flavin mononucleotide, and FAD function as cofactors or prosthetic groups. Hydrogen sulfide next undergoes dehydrogenation in a reversible reaction to form L-Cysteine and acetic acid, via the cysteine synthase complex and the coenzyme pyridoxal 5'-phosphate. L-Cysteine is dehydrogenated and converted to 2-aminoacrylic acid (a bronsted acid) and hydrogen sulfide(which may be reused) by a larger enzymatic complex composed of cysteine synthase A/B, protein malY, cystathionine-β-lyase, and tryptophanase, along with the coenzyme pyridoxal 5'-phosphate. 2-aminoacrylic acid isomerizes to 2-iminopropanoate, which along with a water molecule and a hydrogen ion is lastly converted to pyruvic acid and ammonium in a spontaneous fashion. The second possible initial starting point for sulfur metabolism is the import of taurine(an alternate sulfur source) into the cytoplasm via the taurine ABC transporter complex. Taurine, oxoglutaric acid, and oxygen are converted to sulfite by the alpha-ketoglutarate-dependent taurine dioxygenase. Carbon dioxide, succinic acid, and aminoacetaldehyde are bi-products of this reaction. Sulfite next enters pyruvic acid synthesis as already described. The third variant of sulfur metabolism starts with the import of an alkyl sulfate, in this case 1-butanesulfonate, into the cytoplasm via an aliphatic sulfonate ABC transporter complex which hydrolyses ATP. 1-butanesulfonate is dehydrogenated and along with oxygen is converted to sulfite and betaine aldehyde by the FMNH2-dependent alkanesulfonate monooxygenase enzyme. Water and flavin mononucleotide(which is used in a subsequent reaction as a prosthetic group) are also produced. Sulfite is next converted to pyruvic acid by the process already described.